Folate biosynthesis in Borrelia crocidurae str. Achema
Subsystem of 1155096.3 (emmamglass/PATHGENN), a genome-scale metabolic model of Borrelia crocidurae str. Achema. It holds 4 reactions and 1 gene.
The model file names no subsystems; reactions are grouped by the subsystem or pathway that their identifiers have in BiGG, VMH, KEGG or MetaCyc, so a group may be only a fragment of its pathway.
Gene identifiers with a prefix, such as cmed:FE773_02750, appear to be sequence matches in KEGG and can belong to other species.

reaction | equation | compartment | EC | gene rule | PMID
Gtp 8,9-Hydrolase | H2O + GTP -> Formamidopyrimidine nucleoside triphosphate + H+ | cytosol | 3.5.4.16 | cmed:FE773_02750 | -
Formamidopyrimidine Nucleoside Triphosphate Amidohydrolase | H2O + Formamidopyrimidine nucleoside triphosphate <-> Formate + 2,5-Diaminopyrimidine nucleoside triphosphate + H+ | cytosol | 3.5.4.16 | cmed:FE773_02750 | -
2,5-Diaminopyrimidine Nucleoside Triphosphate Mutase | 2,5-Diaminopyrimidine nucleoside triphosphate <-> 2,5-Diamino-6-(5'-triphosphoryl-3',4'-trihydroxy-2'-oxopentyl)- amino-4-oxopyrimidine | cytosol | 3.5.4.16 | cmed:FE773_02750 | -
2-Amino-4-Hydroxy-6-(Erythro-1,2,3-Trihydroxypropyl) Dihydropteridine Triphosphate Hydrolase | 2,5-Diamino-6-(5'-triphosphoryl-3',4'-trihydroxy-2'-oxopentyl)- amino-4-oxopyrimidine -> 7,8-Dihydroneopterin 3'-triphosphate + H2O | cytosol | 3.5.4.16 | cmed:FE773_02750 | -